One subsystem of L_lactis_NZ9000 (DriesClose/Validation-PaRMMoSaHN), a genome-scale metabolic model of an organism or community that the file does not name: 24 reactions and 5 genes.

- H2O + Sucrose => D-Glucose + D-Fructose in the cytosol. sucrose glucohydrolase (EC 3.2.1.20), encoded by KDHFCO_09670. KEGG R00801, R06087; MetaNetX MNXR104638.
- D-Glucose + ATP => H+ + ADP + D-glucose-6-phosphate in the cytosol. ATP:D-glucose 6-phosphotransferase (EC 2.7.1.1, 2.7.1.2), encoded by KDHFCO_11945. KEGG R00299; MetaNetX MNXR100612.
- Glucose-1-phosphate <=> D-glucose-6-phosphate in the cytosol. alpha-D-Glucose 1-phosphate 1,6-phosphomutase (EC 5.4.2.2, 2.7.5.1), no gene assigned. KEGG R08639; MetaNetX MNXR102548.
- Maltose + Amylotriose <=> D-Glucose + Maltotetraose in the cytosol. Amylomaltase (maltotriose) (EC 2.4.1.25, 2.4.1.3), encoded by KDHFCO_03925. MetaNetX MNXR95800.
- Maltose + Maltotetraose <=> D-Glucose + Maltopentaose in the cytosol. Amylomaltase (maltotetraose) (EC 2.4.1.25, 2.4.1.3), encoded by KDHFCO_03925. MetaNetX MNXR95801.
- Maltose + Maltopentaose <=> D-Glucose + Maltohexaose in the cytosol. Amylomaltase (maltopentaose) (EC 2.4.1.25, 2.4.1.3), encoded by KDHFCO_03925. MetaNetX MNXR95802.
- Maltose + Maltohexaose <=> D-Glucose + Maltoheptaose in the cytosol. Amylomaltase (maltohexaose) (EC 2.4.1.25, 2.4.1.3), encoded by KDHFCO_03925. MetaNetX MNXR95803.
- Ribose 1-phosphate <=> ribose-5-phosphate in the cytosol. D-Ribose 1,5-phosphomutase (EC 5.4.2.7, 2.7.5.6), encoded by KDHFCO_08300. MetaNetX MNXR106810.
- alpha-D-Hexose 1-phosphate <=> alpha-D-Hexose 6-phosphate in the cytosol. alpha-D-Hexose 1-phosphate 1,6-phosphomutase (EC 5.4.2.2, 2.7.5.1), no gene assigned. KEGG R03319; MetaNetX MNXR108091.
- H2O + Amylotriose => Maltose + D-Glucose in the cytosol. Maltodextrin glucosidase (maltotriose) (EC 3.2.1.20), encoded by KDHFCO_09670. MetaNetX MNXR101619.
- H2O + Maltose => 2 D-Glucose in the cytosol. maltose glucohydrolase (EC 3.2.1.20), encoded by KDHFCO_09670. KEGG R00028; MetaNetX MNXR101350.
- Phosphate + Starch => Glucose-1-phosphate + Amylose in the cytosol. 1,4-alpha-D-Glucan:orthophosphate alpha-D-glucosyltransferase (EC 2.4.1.1), encoded by KDHFCO_09675.
- Phosphate + branching glycogen <=> Glucose-1-phosphate + glycogen(n-1)branch in the cytosol. glycogen phosphorylase (EC 2.4.1.1), encoded by KDHFCO_09675.
- Glucose-1-phosphate <=> beta-D-Glucose 6-phosphate in the cytosol. alpha-D-glucose 1,6-phosphomutase (EC 5.4.2.2, 2.7.5.1), no gene assigned.
- 5 H2O + Dextrin => 6 D-Glucose in the cytosol. Maltodextrin glucosidase (dextrin) (EC 3.2.1.20), encoded by KDHFCO_09670.
- H2O + alpha-Maltose => 2 ALPHA-D-GLUCOSE in the cytosol. maltose glucohydrolase (EC 3.2.1.20), encoded by KDHFCO_09670.
- ATP + ALPHA-D-GLUCOSE => H+ + ADP + 6-O-phosphonato-alpha-D-glucopyranose in the cytosol. ATP:alpha-D-glucose 6-phosphotransferase (EC 2.7.1.1, 2.7.1.2), encoded by KDHFCO_11945.
- H2O + beta-Maltose => 2 ALPHA-D-GLUCOSE in the cytosol. maltose glucohydrolase (EC 3.2.1.20), encoded by KDHFCO_09670.
- H2O + Sucrose => beta-D-Glucose + D-Fructose in the cytosol. sucrose glucohydrolase (EC 3.2.1.20), encoded by KDHFCO_09670.
- beta-D-Glucose + ATP => H+ + ADP + beta-D-Glucose 6-phosphate in the cytosol. ATP:beta-D-glucose 6-phosphotransferase (EC 2.7.1.1, 2.7.1.2), encoded by KDHFCO_11945. KEGG R01600; MetaNetX MNXR107081.
- H2O + Sucrose => D-Fructose + ALPHA-D-GLUCOSE in the cytosol. sucrose glucohydrolase (EC 3.2.1.20), encoded by KDHFCO_09670.
- Ribose 1-phosphate <=> alpha-D-Ribose 5-phosphate in the cytosol. D-Ribose 1,5-phosphomutase (EC 5.4.2.7, 2.7.5.6), encoded by KDHFCO_08300.
- Phosphate + Dextrin => Glucose-1-phosphate + Amylose in the cytosol. R06185 (EC 2.4.1.1), encoded by KDHFCO_09675.
- 3 H2O + Maltodextrin => 4 D-Glucose in the cytosol. maltodextrin glucosidase (EC 3.2.1.20), encoded by KDHFCO_09670.

Genes: KDHFCO_09670, KDHFCO_11945, KDHFCO_08300, KDHFCO_09675, KDHFCO_03925

Subsystem: glycogen degradation I